Redox cofactors in an organism or community that the file does not name
Subsystem of Model Exported from COBRA Toolbox (emilpaulitz/PCM), a genome-scale metabolic model of an organism or community that the file does not name. It holds 3 reactions and 2 genes.

1. Alternative NAD(P)H-ubiquinone oxidoreductase C1 (NDC1_1_h), EC 1.6.5.9
   Nicotinamide adenine dinucleotide - reduced + H+, proton + Plastoquinone-9 → Nicotinamide adenine dinucleotide + Plastoquinol-9  (chloroplast)
   Genes: ATShahdara_5G17440

2. Alternative NAD(P)H-ubiquinone oxidoreductase C1 (AOX4_h), EC 1.10.3.11
   O2, oxygen + 2 Plastoquinol-9 → 2 H2O, water + 2 Plastoquinone-9  (chloroplast)
   Genes: ATShahdara_4G29260

3. Alternative NAD(P)H-ubiquinone oxidoreductase C1 (NDC1_2_h), EC 1.6.5.9
   Nicotinamide adenine dinucleotide phosphate - reduced + H+, proton + Plastoquinone-9 → Nicotinamide adenine dinucleotide phosphate + Plastoquinol-9  (chloroplast)
   Genes: ATShahdara_5G17440

Genes: ATShahdara_5G17440, ATShahdara_4G29260